170573.5 (emmamglass/ProbioticsAndWomensHealth): Pyruvate metabolism
Organism: Staphylococcus pettenkoferi
11 reactions and 17 genes.
The model file names no subsystems; reactions are grouped by the subsystem or pathway that their identifiers have in BiGG, VMH, KEGG or MetaCyc, so a group may be only a fragment of its pathway.
Gene identifiers with a prefix, such as cfm:BJL90_07740, appear to be sequence matches in KEGG and can belong to other species.

- (R)-S-Lactoylglutathione + H2O ⇌ GSH + H+ + D-Lactate in the cytosol. Glyoxalase Ii (EC 3.1.2.6), encoded by cfm:BJL90_07740 or spet:CEP67_02200 or myg:ASO20_01050 or sns:VC03_05265 or phx:KGNDJEFE_00345 or cace:CACET_c17380.
- (R)-S-Lactoylglutathione ⇌ GSH + 2-Oxopropanal in the cytosol. (R)-S-Lactoylglutathione methylglyoxal-lyase (isomerizing) (EC 4.4.1.5), encoded by hals:D7D81_08025.
- D-Lactaldehyde + NAD ⇌ 2-Oxopropanal + NADH + H+ in the cytosol. D-Lactaldehyde Dehydrogenase (EC 1.1.1.21, 1.1.1.78, 1.1.1.79), encoded by bpf:BpOF4_16080.
- NAD + D-Lactate ⇌ NADH + Pyruvate + H+ in the cytosol. D-Lactate Dehydrogenase (EC 1.1.1.28), encoded by spet:CEP67_06735.
- NTP + Pyruvate ⇌ NDP + Phosphoenolpyruvate + H+ in the cytosol. NTP:pyruvate O2-phosphotransferase (EC 2.7.1.40), encoded by spet:CEP67_02945.
- O2 + Phosphate + Pyruvate + H+ → Acetylphosphate + CO2 + H2O2 in the cytosol. Pyruvate:oxygen 2-oxidoreductase (phosphorylating) (EC 1.2.3.3), encoded by spet:CEP67_06580.
- H2O + Acetylphosphate → Phosphate + Acetate + H+ in the cytosol. Acylphosphatase (EC 3.6.1.7), encoded by spet:CEP67_01605.
- ATP + Acetate → Acetyl adenylate + PPi in the cytosol. ATP:acetate adenylyltransferase (EC 6.2.1.1), encoded by spet:CEP67_03110 or spet:CEP67_07265.
- CoA + Acetyl adenylate ⇌ AMP + Acetyl-CoA + H+ in the cytosol. Acetyl Adenylate:Coa Acetyltransferase (EC 6.2.1.1), encoded by spet:CEP67_03110 or spet:CEP67_07265.
- NAD + L-Malate ⇌ NADH + CO2 + Pyruvate in the cytosol. 'malic' enzyme (EC 1.1.1.38, 1.1.1.39), encoded by spet:CEP67_02965.
- L-Malate + FAD ⇌ Oxaloacetate + FADH2 in the cytosol. (S)-Malate:(acceptor) oxidoreductase (EC 1.1.5.4), encoded by spet:CEP67_05740 or spet:CEP67_07260.